A KEGG organism pathway
Organism: Saliniradius amylolyticus (Prokaryotes > Bacteria > other Gammaproteobacteria > Saliniradius)
Projected from a reference pathway through KEGG orthologs, so not all of it need apply to this organism.

Reaction sequence 1 (genes listed for only part of it)
1. Catechol => 2-Hydroxymuconate semialdehyde. Reaction R00816. No gene is listed for this step.
2. 2-Hydroxymuconate semialdehyde => 2-Hydroxymuconate. 2-Hydroxymuconate semialdehyde + NAD+ + H2O <=> 2-Hydroxymuconate + NADH + H+ (R02762, EC 1.2.1.85). Catalysed by aminomuconate-semialdehyde/2-hydroxymuconate-6-semialdehyde dehydrogenase: dmpC (HMF8227_02739).
3. 2-Hydroxymuconate <=> gamma-Oxalocrotonate (R03966, EC 5.3.2.6). Catalysed by 4-oxalocrotonate tautomerase: praC (HMF8227_00381).
4. gamma-Oxalocrotonate => 2-Hydroxy-2,4-pentadienoate. gamma-Oxalocrotonate <=> 2-Hydroxy-2,4-pentadienoate + CO2 (R02602, EC 4.1.1.77). Catalysed by 2-oxo-3-hexenedioate decarboxylase: hpaH (HMF8227_02737).
5. 2-Hydroxy-2,4-pentadienoate => 4-Hydroxy-2-oxopentanoate. 2-Hydroxy-2,4-pentadienoate + H2O <=> 4-Hydroxy-2-oxopentanoate (R02601, EC 4.2.1.80). Catalysed by 2-keto-4-pentenoate hydratase: mhpD (HMF8227_02738).
6. 4-Hydroxy-2-oxopentanoate => Pyruvate + Acetaldehyde. Acetaldehyde + Pyruvate <=> 4-Hydroxy-2-oxopentanoate (R00750, EC 4.1.3.39). Catalysed by 4-hydroxy-2-oxovalerate/4-hydroxy-2-oxohexanoate aldolase: bphI (HMF8227_02732).
7. Acetaldehyde => Acetyl-CoA. Acetaldehyde + CoA + NAD+ <=> Acetyl-CoA + NADH + H+ (R00228, EC 1.2.1.10). Catalysed by acetaldehyde/propanal dehydrogenase: bphJ (HMF8227_02731).
8. New starting compound: 4-Methylcatechol => 2-Hydroxy-5-methyl-cis,cis-muconic semialdehyde. Reaction R05295. No gene is listed for this step.
9. 2-Hydroxy-5-methyl-cis,cis-muconic semialdehyde => 2-Hydroxy-5-methyl-cis,cis-muconate. 2-Hydroxy-5-methyl-cis,cis-muconic semialdehyde + NAD+ + H2O <=> 2-Hydroxy-5-methyl-cis,cis-muconate + NADH + H+ (R05353, EC 1.2.1.85). Catalysed by aminomuconate-semialdehyde/2-hydroxymuconate-6-semialdehyde dehydrogenase: dmpC.
10. 2-Hydroxy-5-methyl-cis,cis-muconate <=> 2-Oxo-5-methyl-cis-muconate (R05389, EC 5.3.2.6). Catalysed by 4-oxalocrotonate tautomerase: praC.
11. 2-Oxo-5-methyl-cis-muconate => 2-Hydroxy-cis-hex-2,4-dienoate. 2-Oxo-5-methyl-cis-muconate <=> 2-Hydroxy-cis-hex-2,4-dienoate + CO2 (R05374, EC 4.1.1.77). Catalysed by 2-oxo-3-hexenedioate decarboxylase: hpaH.
12. 2-Hydroxy-cis-hex-2,4-dienoate => 4-Hydroxy-2-oxohexanoic acid. Reaction R05864. No gene is listed for this step.
13. 4-Hydroxy-2-oxohexanoic acid => Pyruvate + Propanal. Propanal + Pyruvate <=> 4-Hydroxy-2-oxohexanoic acid (R05298, EC 4.1.3.43). Catalysed by 4-hydroxy-2-oxovalerate/4-hydroxy-2-oxohexanoate aldolase: bphI.
14. Propanal => Propanoyl-CoA. Propanal + NAD+ + CoA <=> Propanoyl-CoA + NADH + H+ (R09097, EC 1.2.1.87). Catalysed by acetaldehyde/propanal dehydrogenase: bphJ.

Further reactions
* Phenol => 4-Hydroxybenzoate. 4-Hydroxybenzoate <=> Phenol + CO2 (R01238, EC 4.1.1.61). Catalysed by flavin prenyltransferase: ubiX (HMF8227_00248).
* epsilon-Caprolactone => 6-Hydroxyhexanoic acid. epsilon-Caprolactone + H2O <=> 6-Hydroxyhexanoic acid (R03751, EC 3.1.1.17). Catalysed by gluconolactonase: HMF8227_00661.
* 1-Hydroxymethylnaphthalene => 1-Naphthaldehyde. 1-Hydroxymethylnaphthalene + NAD+ <=> 1-Naphthaldehyde + NADH + H+ (R06917, EC 1.1.1.1). Catalysed by S-(hydroxymethyl)glutathione dehydrogenase / alcohol dehydrogenase: frmA (HMF8227_00981).
* (2-Naphthyl)methanol => 2-Naphthaldehyde. (2-Naphthyl)methanol + NAD+ <=> 2-Naphthaldehyde + NADH + H+ (R06927, EC 1.1.1.1). Catalysed by S-(hydroxymethyl)glutathione dehydrogenase / alcohol dehydrogenase: frmA.

The pathway described above: Degradation of aromatic compounds - Saliniradius amylolyticus
KEGG pathway salh01220
Class: Pathway map
